# Cardiolipin Biosynthesis CL(18:0/22:5(4Z,7Z,10Z,13Z,16Z)/16:1(9Z)/18:0) (SMP0078482, PW079498)

Organism: Bos taurus
Category: Metabolic

## Reactions and transport
1. NADH + Dihydroxyacetone phosphate + Hydrogen Ion => NAD + Glycerol 3-phosphate; catalysed by Glycerol-3-phosphate dehydrogenase [NAD(+)], cytoplasmic (GPD1)
2. Stearoyl-CoA + Glycerol 3-phosphate => Coenzyme A + LPA(18:0/0:0); catalysed by Dihydroxyacetone phosphate acyltransferase (GNPAT)
3. Osbondoyl-CoA + LPA(18:0/0:0) => Coenzyme A + PA(18:0/22:5(4Z,7Z,10Z,13Z,16Z)); catalysed by 1-acyl-sn-glycerol-3-phosphate acyltransferase delta (AGPAT4)
4. Transport: PA(18:0/22:5(4Z,7Z,10Z,13Z,16Z)) [Mitochondrial Outer Membrane] => PA(18:0/22:5(4Z,7Z,10Z,13Z,16Z)) [Mitochondrial Inner Membrane]
5. Cytidine triphosphate + PA(18:0/22:5(4Z,7Z,10Z,13Z,16Z)) => CDP-DG(18:0/22:5(4Z,7Z,10Z,13Z,16Z)) + Pyrophosphate; catalysed by Phosphatidate cytidylyltransferase 2 (CDS2); EC 2.7.7.41
6. CDP-DG(18:0/22:5(4Z,7Z,10Z,13Z,16Z)) + Glycerol 3-phosphate => Cytidine monophosphate + PGP(18:0/22:5(4Z,7Z,10Z,13Z,16Z)); catalysed by CDP-diacylglycerol--glycerol-3-phosphate 3-phosphatidyltransferase, mitochondrial (PGS1); EC 2.7.8.5
7. Water + PGP(18:0/22:5(4Z,7Z,10Z,13Z,16Z)) => PG(18:0/22:5(4Z,7Z,10Z,13Z,16Z)) + Phosphate; catalysed by Protein tyrosine phosphatase, mitochondrial 1 (PTPMT1)
8. PG(18:0/22:5(4Z,7Z,10Z,13Z,16Z)) + CDP-DG(16:1(9Z)/18:0) => Cytidine monophosphate + CL(18:0/22:5(4Z,7Z,10Z,13Z,16Z)/16:1(9Z)/18:0); catalysed by CRLS1 protein (CRLS1)

## Linked pathways
Glycolysis via Dihydroxyacetone phosphate

## Proteins
Glycerol-3-phosphate dehydrogenase [NAD(+)], cytoplasmic (GPD1, Q5EA88); Phosphatidate cytidylyltransferase 2 (CDS2, A0JNC1); Dihydroxyacetone phosphate acyltransferase (GNPAT, A4IF87); CDP-diacylglycerol--glycerol-3-phosphate 3-phosphatidyltransferase, mitochondrial (PGS1, Q2KJ28); CRLS1 protein (CRLS1, A5PJS7); Protein tyrosine phosphatase, mitochondrial 1 (PTPMT1, Q2NKZ7); 1-acyl-sn-glycerol-3-phosphate acyltransferase delta (AGPAT4, Q5E9R2)

## Metabolites
CDP-DG(16:1(9Z)/18:0); CDP-DG(18:0/22:5(4Z,7Z,10Z,13Z,16Z)); CL(18:0/22:5(4Z,7Z,10Z,13Z,16Z)/16:1(9Z)/18:0); Coenzyme A; Cytidine monophosphate; Cytidine triphosphate; Dihydroxyacetone phosphate; Glycerol 3-phosphate; Hydrogen Ion; LPA(18:0/0:0); NAD; NADH; Osbondoyl-CoA; PA(18:0/22:5(4Z,7Z,10Z,13Z,16Z)); PG(18:0/22:5(4Z,7Z,10Z,13Z,16Z)); PGP(18:0/22:5(4Z,7Z,10Z,13Z,16Z)); Phosphate; Pyrophosphate; Stearoyl-CoA; Water

## Description
Cardiolipin (CL) is an important component of the inner mitochondrial membrane where it constitutes about 20% of the total lipid composition. It is essential for the optimal function of numerous enzymes that are involved in mitochondrial energy metabolism. (Wikipedia) Cardiolipin biosynthesis occurs mainly in the mitochondria, but there also exists an alternative synthesis route for CDP-diacylglycerol that takes place in the endoplasmic reticulum. This second route may supplement this pathway. All membrane-localized enzymes are coloured dark green in the image. First, dihydroxyacetone phosphate (or glycerone phosphate) from glycolysis is used by the cytosolic enzyme glycerol-3-phosphate dehydrogenase [NAD(+)] to synthesize sn-glycerol 3-phosphate. Second, the mitochondrial outer membrane enzyme glycerol-3-phosphate acyltransferase esterifies an acyl-group to the sn-1 position of sn-glycerol 3-phosphate to form 1-acyl-sn-glycerol 3-phosphate (lysophosphatidic acid or LPA). Third, the enzyme 1-acyl-sn-glycerol-3-phosphate acyltransferase converts LPA into phosphatidic acid (PA or 1,2-diacyl-sn-glycerol 3-phosphate) by esterifying an acyl-group to the sn-2 position of the glycerol backbone. PA is then transferred to the inner mitochondrial membrane to continue cardiolipin synthesis. Fourth, magnesium-dependent phosphatidate cytidylyltransferase catalyzes the conversion of PA into CDP-diacylglycerol. Fifth, CDP-diacylglycerol--glycerol-3-phosphate 3-phosphatidyltransferase synthesizes phosphatidylglycerophosphate (PGP). Sixth, phosphatidylglycerophosphatase and protein-tyrosine phosphatase dephosphorylates PGP to form phosphatidylglycerol (PG). Last, cardiolipin synthase catalyzes the synthesis of cardiolipin by transferring a phosphatidyl group from a second CDP-diacylglycerol to PG. It requires a divalent metal cation cofactor.